Coproplasma_stercorigallinarum_corn_gapFilled_adapted (ParkinsonLab/Chicken_microbiome): (S)-lactate fermentation to propanoate, acetate and hydrogen
Organism: an organism or community that the file does not name
4 reactions and 3 genes.

1. Acetyl-CoA:formate C-acetyltransferase, EC 2.3.1.54
   Pyruvate + CoA → Acetyl-CoA + Formate  (cytosol)
   Genes: k141_1320_575_2581

2. acetyl-CoA:phosphate acetyltransferase, EC 2.3.1.8
   Phosphate + Acetyl-CoA ⇌ CoA + Acetylphosphate  (cytosol)
   Genes: k141_1198_1443_2444

3. ATP:acetate phosphotransferase, EC 2.7.2.1
   ATP + Acetate ⇌ ADP + Acetylphosphate  (cytosol)
   Genes: k141_639_1_1113

4. propanoyl-CoA:formate C-propanoyltransferase, EC 2.3.1.54
   CoA + 2-Oxobutyrate → Formate + Propionyl-CoA  (cytosol)
   Genes: k141_1320_575_2581

Genes: k141_1320_575_2581, k141_1198_1443_2444, k141_639_1_1113